Cardiolipin Biosynthesis CL(14:0/22:6(4Z,7Z,10Z,13Z,16Z,19Z)/22:5(4Z,7Z,10Z,13Z,16Z)/20:3(11Z,14Z,17Z)) (SMP0662012)

Organism: Rattus norvegicus
Category: Metabolite Pathway / Metabolic

Description:
Cardiolipin (CL) is an important component of the inner mitochondrial membrane where it constitutes about 20% of the total lipid composition. It is essential for the optimal function of numerous enzymes that are involved in mitochondrial energy metabolism (Wikipedia). Cardiolipin biosynthesis occurs mainly in the mitochondria, but there also exists an alternative synthesis route for CDP-diacylglycerol that takes place in the endoplasmic reticulum. This second route may supplement this pathway. All membrane-localized enzymes are coloured dark green in the image. First, dihydroxyacetone phosphate (or glycerone phosphate) from glycolysis is used by the cytosolic enzyme glycerol-3-phosphate dehydrogenase [NAD(+)] to synthesize sn-glycerol 3-phosphate. Second, the mitochondrial outer membrane enzyme glycerol-3-phosphate acyltransferase esterifies an acyl-group to the sn-1 position of sn-glycerol 3-phosphate to form 1-acyl-sn-glycerol 3-phosphate (lysophosphatidic acid or LPA). Third, the enzyme 1-acyl-sn-glycerol-3-phosphate acyltransferase converts LPA into phosphatidic acid (PA or 1,2-diacyl-sn-glycerol 3-phosphate) by esterifying an acyl-group to the sn-2 position of the glycerol backbone. PA is then transferred to the inner mitochondrial membrane to continue cardiolipin synthesis. Fourth, magnesium-dependent phosphatidate cytidylyltransferase catalyzes the conversion of PA into CDP-diacylglycerol. Fifth, CDP-diacylglycerol--glycerol-3-phosphate 3-phosphatidyltransferase synthesizes phosphatidylglycerophosphate (PGP). Sixth, phosphatidylglycerophosphatase and protein-tyrosine phosphatase dephosphorylates PGP to form phosphatidylglycerol (PG). Last, cardiolipin synthase catalyzes the synthesis of cardiolipin by transferring a phosphatidyl group from a second CDP-diacylglycerol to PG. It requires a divalent metal cation cofactor.

References:
PMID 15057822, PMID 22673903, PMID 15489334, PMID 15632090